Pathway: Biosynthesis of secondary metabolites - Vibrio cyclitrophicus (part 3 of 3)
KEGG pathway vcc01110
Organism: Vibrio cyclitrophicus (Prokaryotes > Bacteria > other Gammaproteobacteria > Vibrio)
Genes are placed on KEGG's reference pathway by orthology. The organism may not use every step.

Further reactions:
Links Triacylglycerol and 1,2-Diacyl-sn-glycerol. Triacylglycerol + H2O <=> 1,2-Diacyl-sn-glycerol + Fatty acid (R02250, EC 3.1.1.3). Catalysed by triacylglycerol lipase: FAZ90_19250.
CDP-diacylglycerol <=> Phosphatidylserine. CDP-diacylglycerol + L-Serine <=> CMP + Phosphatidylserine (R01800, EC 2.7.8.8). Catalysed by CDP-diacylglycerol---serine O-phosphatidyltransferase: pssA (FAZ90_00745).
Phosphatidylserine <=> Phosphatidylethanolamine. Phosphatidylserine <=> Phosphatidylethanolamine + CO2 (R02055, EC 4.1.1.65). Catalysed by phosphatidylserine decarboxylase: psd (FAZ90_13690).
Phosphatidate <=> CDP-diacylglycerol. CTP + Phosphatidate <=> Diphosphate + CDP-diacylglycerol (R01799, EC 2.7.7.41). Catalysed by phosphatidate cytidylyltransferase: FAZ90_03855.
Phosphatidate <=> 1-Acyl-sn-glycerol 3-phosphate. Phosphatidate + CoA <=> 1-Acyl-sn-glycerol 3-phosphate + Acyl-CoA (R02241, EC 2.3.1.51). Catalysed by 1-acyl-sn-glycerol-3-phosphate acyltransferase: FAZ90_01880, FAZ90_11810.
1,2-Diacyl-sn-glycerol <=> Phosphatidate. ATP + 1,2-Diacyl-sn-glycerol <=> ADP + Phosphatidate (R02240, EC 2.7.1.107). Catalysed by diacylglycerol kinase (ATP): FAZ90_00600.
Phosphatidylethanolamine <=> Phosphatidyl-N-methylethanolamine. S-Adenosyl-L-methionine + Phosphatidylethanolamine <=> S-Adenosyl-L-homocysteine + Phosphatidyl-N-methylethanolamine (R02056, EC 2.1.1.17). Catalysed by phosphatidylethanolamine/phosphatidyl-N-methylethanolamine N-methyltransferase: FAZ90_03380.
Phosphatidyl-N-methylethanolamine <=> Phosphatidyl-N-dimethylethanolamine. S-Adenosyl-L-methionine + Phosphatidyl-N-methylethanolamine <=> S-Adenosyl-L-homocysteine + Phosphatidyl-N-dimethylethanolamine (R03424, EC 2.1.1.71). Catalysed by phosphatidylethanolamine/phosphatidyl-N-methylethanolamine N-methyltransferase: FAZ90_03380.
Phosphatidyl-N-dimethylethanolamine <=> Phosphatidylcholine. S-Adenosyl-L-methionine + Phosphatidyl-N-dimethylethanolamine <=> S-Adenosyl-L-homocysteine + Phosphatidylcholine (R01320, EC 2.1.1.71). Catalysed by phosphatidylethanolamine/phosphatidyl-N-methylethanolamine N-methyltransferase: FAZ90_03380.
ADP <=> ATP. ATP + NDP <=> ADP + Nucleoside triphosphate (R00331, EC 2.7.4.6). Catalysed by nucleoside-diphosphate kinase: FAZ90_11970.
L-Glutamate 5-semialdehyde <=> L-Glutamyl 5-phosphate. L-Glutamate 5-semialdehyde + Orthophosphate + NADP+ <=> L-Glutamyl 5-phosphate + NADPH + H+ (R03313, EC 1.2.1.41). Catalysed by glutamate-5-semialdehyde dehydrogenase: FAZ90_03540.
N-Acetyl-L-glutamate 5-semialdehyde <=> N-Acetyl-L-glutamate 5-phosphate. N-Acetyl-L-glutamate 5-semialdehyde + Orthophosphate + NADP+ <=> N-Acetyl-L-glutamate 5-phosphate + NADPH + H+ (R03443, EC 1.2.1.38). Catalysed by N-acetyl-gamma-glutamyl-phosphate reductase: argC (FAZ90_01195).
sn-Glycerol 3-phosphate <=> Glycerone phosphate. sn-Glycerol 3-phosphate + NAD+ <=> Glycerone phosphate + NADH + H+ (R00842, EC 1.1.1.94). Catalysed by glycerol-3-phosphate dehydrogenase (NAD(P)+): gpsA (FAZ90_14185).
sn-Glycerol 3-phosphate <=> Glycerone phosphate. sn-Glycerol 3-phosphate + NADP+ <=> Glycerone phosphate + NADPH + H+ (R00844, EC 1.1.1.94). Catalysed by glycerol-3-phosphate dehydrogenase (NAD(P)+): gpsA.
sn-Glycerol 3-phosphate <=> Glycerone phosphate. sn-Glycerol 3-phosphate + FAD <=> Glycerone phosphate + FADH2 (R00848, EC 1.1.5.3). Catalysed by glycerol-3-phosphate dehydrogenase: FAZ90_18860.
sn-Glycerol 3-phosphate <=> 1-Acyl-sn-glycerol 3-phosphate. sn-Glycerol 3-phosphate + Acyl-CoA <=> 1-Acyl-sn-glycerol 3-phosphate + CoA (R00851, EC 2.3.1.15). Catalysed by glycerol-3-phosphate O-acyltransferase: plsB (FAZ90_00595).
sn-Glycerol 3-phosphate <=> 1-Acyl-sn-glycerol 3-phosphate. Acyl phosphate + sn-Glycerol 3-phosphate <=> 1-Acyl-sn-glycerol 3-phosphate + Orthophosphate (R12241, EC 2.3.1.275). Catalysed by acyl phosphate:glycerol-3-phosphate acyltransferase: plsY (FAZ90_12900).
D-Ribulose 5-phosphate <=> D-Xylulose 5-phosphate (R01529, EC 5.1.3.1). Catalysed by ribulose-phosphate 3-epimerase: FAZ90_01295.
2-Polyprenyl-6-methoxyphenol <=> 2-Polyprenyl-6-methoxy-1,4-benzoquinone. 2-Polyprenyl-6-methoxyphenol + Oxygen <=> 2-Polyprenyl-6-methoxy-1,4-benzoquinone + H2O (R08773, EC 1.14.13.-). Catalysed by 2-octaprenyl-6-methoxyphenol hydroxylase: ubiH.
2-Polyprenyl-6-methoxy-1,4-benzoquinone <=> 2-Polyprenyl-3-methyl-6-methoxy-1,4-benzoquinone. 2-Polyprenyl-6-methoxy-1,4-benzoquinone + S-Adenosyl-L-methionine <=> 2-Polyprenyl-3-methyl-6-methoxy-1,4-benzoquinone + S-Adenosyl-L-homocysteine (R08774). Catalysed by demethylmenaquinone methyltransferase / 2-methoxy-6-polyprenyl-1,4-benzoquinol methylase: ubiE.
2-Polyprenyl-3-methyl-6-methoxy-1,4-benzoquinone <=> 2-Polyprenyl-3-methyl-5-hydroxy-6-methoxy-1,4-benzoquinone. 2-Polyprenyl-3-methyl-6-methoxy-1,4-benzoquinone + Reduced acceptor + Oxygen <=> 2-Polyprenyl-3-methyl-5-hydroxy-6-methoxy-1,4-benzoquinone + Acceptor + H2O (R08775, EC 1.14.13.-). Catalysed by 3-demethoxyubiquinol 3-hydroxylase: FAZ90_11375.
D-Fructose 6-phosphate <=> D-Fructose 1,6-bisphosphate. ATP + D-Fructose 6-phosphate <=> ADP + D-Fructose 1,6-bisphosphate (R00756, EC 2.7.1.11). Catalysed by 6-phosphofructokinase 1: pfkA (FAZ90_01070).
D-Fructose 1,6-bisphosphate <=> Glycerone phosphate + D-Glyceraldehyde 3-phosphate (R01068, EC 4.1.2.13). Catalysed by fructose-bisphosphate aldolase, class II: fbaA (FAZ90_02240).
D-Glyceraldehyde 3-phosphate <=> Glycerone phosphate (R01015, EC 5.3.1.1). Catalysed by triosephosphate isomerase (TIM): tpiA (FAZ90_01075).
D-Glyceraldehyde 3-phosphate <=> 3-Phospho-D-glyceroyl phosphate. D-Glyceraldehyde 3-phosphate + Orthophosphate + NAD+ <=> 3-Phospho-D-glyceroyl phosphate + NADH + H+ (R01061, EC 1.2.1.12). Catalysed by glyceraldehyde 3-phosphate dehydrogenase (phosphorylating): gap (FAZ90_04710), FAZ90_16240.
D-Glyceraldehyde 3-phosphate + D-Fructose 6-phosphate <=> D-Erythrose 4-phosphate + D-Xylulose 5-phosphate. D-Fructose 6-phosphate + D-Glyceraldehyde 3-phosphate <=> D-Erythrose 4-phosphate + D-Xylulose 5-phosphate (R01067, EC 2.2.1.1). Catalysed by transketolase: tkt (FAZ90_02225), tkt (FAZ90_20500).
D-Glyceraldehyde 3-phosphate + Sedoheptulose 7-phosphate <=> D-Xylulose 5-phosphate + D-Ribose 5-phosphate. Sedoheptulose 7-phosphate + D-Glyceraldehyde 3-phosphate <=> D-Ribose 5-phosphate + D-Xylulose 5-phosphate (R01641, EC 2.2.1.1). Catalysed by transketolase: tkt.
D-Ribose 5-phosphate <=> 5-Phospho-alpha-D-ribose 1-diphosphate. ATP + D-Ribose 5-phosphate <=> AMP + 5-Phospho-alpha-D-ribose 1-diphosphate (R01049, EC 2.7.6.1). Catalysed by ribose-phosphate pyrophosphokinase: FAZ90_11260.
D-Ribose 5-phosphate <=> D-Ribulose 5-phosphate (R01056, EC 5.3.1.6). Catalysed by ribose 5-phosphate isomerase A: rpiA (FAZ90_02270); ribose 5-phosphate isomerase B: rpiB (FAZ90_19470).
D-Glyceraldehyde 3-phosphate + Sedoheptulose 7-phosphate <=> D-Erythrose 4-phosphate + D-Fructose 6-phosphate. Sedoheptulose 7-phosphate + D-Glyceraldehyde 3-phosphate <=> D-Erythrose 4-phosphate + D-Fructose 6-phosphate (R08575, EC 2.2.1.2). Catalysed by transaldolase: tal (FAZ90_20505).
D-Fructose 6-phosphate <=> D-Fructose 1,6-bisphosphate. D-Fructose 1,6-bisphosphate + H2O <=> D-Fructose 6-phosphate + Orthophosphate (R00762, EC 3.1.3.11). Catalysed by fructose-1,6-bisphosphatase II: glpX (FAZ90_01100); fructose-1,6-bisphosphatase I: FAZ90_01745.
L-2-Aminoadipate <=> 2-Oxoadipate. L-2-Aminoadipate + 2-Oxoglutarate <=> 2-Oxoadipate + L-Glutamate (R01939, EC 2.6.1.39). Catalysed by 2-aminoadipate transaminase: FAZ90_17600.
2-Oxoadipate <=> Glutaryl-CoA. 2-Oxoadipate + CoA + NAD+ <=> Glutaryl-CoA + CO2 + NADH + H+ (R01933, EC 1.2.1.-). Catalysed by dihydrolipoyl dehydrogenase: FAZ90_01225, lpdA; 2-oxoglutarate dehydrogenase E2 component (dihydrolipoamide succinyltransferase): odhB.
Indole <=> L-Tryptophan. L-Serine + Indole <=> L-Tryptophan + H2O (R00674, EC 4.2.1.20). Catalysed by tryptophan synthase alpha chain: trpA; tryptophan synthase beta chain: trpB.
L-Arginine <=> L-Citrulline. L-Arginine + H2O <=> L-Citrulline + Ammonia (R00552, EC 3.5.3.6). Catalysed by arginine deiminase: arcA (FAZ90_01015), arcA (FAZ90_01905).
L-Arginine <=> Agmatine. L-Arginine <=> Agmatine + CO2 (R00566, EC 4.1.1.19). Catalysed by arginine decarboxylase: speA (FAZ90_06395).
Agmatine <=> Putrescine. Agmatine + H2O <=> Putrescine + Urea (R01157, EC 3.5.3.11). Catalysed by agmatinase: speB (FAZ90_06400).
Prephenate <=> 3-(4-Hydroxyphenyl)pyruvate. Prephenate + NAD+ <=> 3-(4-Hydroxyphenyl)pyruvate + CO2 + NADH + H+ (R01728, EC 1.3.1.12). Catalysed by chorismate mutase / prephenate dehydrogenase: tyrA.
Isocitrate <=> Oxalosuccinate. Isocitrate + NADP+ <=> Oxalosuccinate + NADPH + H+ (R01899, EC 1.1.1.42). Catalysed by isocitrate dehydrogenase: FAZ90_05360.
Oxalosuccinate <=> 2-Oxoglutarate. Oxalosuccinate <=> 2-Oxoglutarate + CO2 (R00268, EC 1.1.1.42). Catalysed by isocitrate dehydrogenase: FAZ90_05360.
(S)-Malate <=> Fumarate. (S)-Malate <=> Fumarate + H2O (R01082, EC 4.2.1.2). Catalysed by fumarate hydratase, class I: FAZ90_08915; fumarate hydratase, class II: FAZ90_00950.
D-Glucose 1-phosphate <=> alpha-D-Glucose 6-phosphate (R00959, EC 5.4.2.2). Catalysed by phosphoglucomutase: pgm (FAZ90_04325).
alpha-D-Glucose 6-phosphate <=> beta-D-Glucose 6-phosphate (R02739, EC 5.1.3.15, 5.3.1.9). Catalysed by glucose-6-phosphate 1-epimerase: FAZ90_04705; glucose-6-phosphate isomerase: FAZ90_13470.
beta-D-Glucose 6-phosphate <=> D-Glucono-1,5-lactone 6-phosphate. beta-D-Glucose 6-phosphate + NADP+ <=> D-Glucono-1,5-lactone 6-phosphate + NADPH + H+ (R02736, EC 1.1.1.363, 1.1.1.49). Catalysed by glucose-6-phosphate 1-dehydrogenase: FAZ90_06770.
D-Glucono-1,5-lactone 6-phosphate <=> 6-Phospho-D-gluconate. D-Glucono-1,5-lactone 6-phosphate + H2O <=> 6-Phospho-D-gluconate (R02035, EC 3.1.1.31). Catalysed by 6-phosphogluconolactonase: pgl (FAZ90_06775); 6-phosphogluconolactonase: FAZ90_11370.
6-Phospho-D-gluconate <=> D-Ribulose 5-phosphate. 6-Phospho-D-gluconate + NADP+ <=> D-Ribulose 5-phosphate + CO2 + NADPH + H+ (R01528, EC 1.1.1.44). Catalysed by 6-phosphogluconate dehydrogenase: gnd (FAZ90_06780), gndA (FAZ90_15970).
6-Phospho-D-gluconate <=> D-Ribulose 5-phosphate. 6-Phospho-D-gluconate + NAD+ <=> D-Ribulose 5-phosphate + CO2 + NADH + H+ (R10221, EC 1.1.1.343). Catalysed by 6-phosphogluconate dehydrogenase: gnd, gndA.
beta-D-Glucose 6-phosphate <=> D-Glucono-1,5-lactone 6-phosphate. beta-D-Glucose 6-phosphate + NAD+ <=> D-Glucono-1,5-lactone 6-phosphate + NADH + H+ (R10907, EC 1.1.1.363). Catalysed by glucose-6-phosphate 1-dehydrogenase: FAZ90_06770.
alpha-D-Glucose 6-phosphate <=> beta-D-Fructose 6-phosphate (R02740, EC 5.3.1.9). Catalysed by glucose-6-phosphate isomerase: FAZ90_13470.
alpha-D-Glucose 6-phosphate <=> D-Fructose 6-phosphate (R13199, EC 5.3.1.9). Catalysed by glucose-6-phosphate isomerase: FAZ90_13470.
D-Glucose 1-phosphate <=> D-Glucose 6-phosphate (R08639, EC 5.4.2.2). Catalysed by phosphoglucomutase: pgm.
D-Gluconic acid <=> 6-Phospho-D-gluconate. ATP + D-Gluconic acid <=> ADP + 6-Phospho-D-gluconate (R01737, EC 2.7.1.12). Catalysed by gluconokinase: FAZ90_15975.
D-Glucose 6-phosphate <=> D-Fructose 6-phosphate (R00771, EC 5.3.1.9). Catalysed by glucose-6-phosphate isomerase: FAZ90_13470.
1D-myo-Inositol 3-phosphate <=> myo-Inositol. 1D-myo-Inositol 3-phosphate + H2O <=> myo-Inositol + Orthophosphate (R01187, EC 3.1.3.25). Catalysed by myo-inositol-1(or 4)-monophosphatase: suhB (FAZ90_12025).
Starch <=> D-Glucose 1-phosphate. Starch + Orthophosphate <=> Amylose + D-Glucose 1-phosphate (R02111, EC 2.4.1.1). Catalysed by glycogen phosphorylase: FAZ90_19160; 4-alpha-glucanotransferase: malQ (FAZ90_19165); pullulanase: pulA (FAZ90_19055).
Starch <=> Maltose + Dextrin. Starch <=> Dextrin + Maltose (R02112, EC 3.2.1.1). Catalysed by alpha-amylase: FAZ90_00035, FAZ90_19815, FAZ90_20195.
Maltodextrin <=> Maltose. Maltodextrin + H2O <=> Maltose (R11262, EC 3.2.1.1). Catalysed by alpha-amylase: FAZ90_00035, FAZ90_19815, FAZ90_20195.
L-Homoserine <=> O-Succinyl-L-homoserine. Succinyl-CoA + L-Homoserine <=> CoA + O-Succinyl-L-homoserine (R01777, EC 2.3.1.46). Catalysed by homoserine O-succinyltransferase/O-acetyltransferase: metA (FAZ90_08290).
O-Succinyl-L-homoserine <=> Succinate + L-Cystathionine. O-Succinyl-L-homoserine + L-Cysteine <=> L-Cystathionine + Succinate (R03260, EC 2.5.1.48). Catalysed by cystathionine gamma-synthase: FAZ90_01165.
Succinate <=> Succinyl-CoA. ATP + Succinate + CoA <=> ADP + Orthophosphate + Succinyl-CoA (R00405, EC 6.2.1.5). Catalysed by succinyl-CoA synthetase alpha subunit: sucD (FAZ90_04380); succinyl-CoA synthetase beta subunit: sucC (FAZ90_04375).
Succinate <=> Fumarate. Quinone + Succinate <=> Hydroquinone + Fumarate (R02164, EC 1.3.5.1). Catalysed by succinate dehydrogenase flavoprotein subunit: sdhA (FAZ90_04355); succinate dehydrogenase iron-sulfur subunit: FAZ90_04360; succinate dehydrogenase cytochrome b subunit: sdhC (FAZ90_04345); succinate dehydrogenase membrane anchor subunit: sdhD (FAZ90_04350); succinate dehydrogenase flavoprotein subunit: frdA (FAZ90_13715); succinate dehydrogenase iron-sulfur subunit: FAZ90_13720; succinate dehydrogenase subunit C: frdC (FAZ90_13725); succinate dehydrogenase subunit D: frdD (FAZ90_13730).
L-Threonine <=> Glycine. L-Threonine <=> Glycine + Acetaldehyde (R00751, EC 4.1.2.48). Catalysed by threonine aldolase: ltaE (FAZ90_21590).
L-Threonine <=> 2-Oxobutanoate. L-Threonine <=> 2-Oxobutanoate + Ammonia (R00996, EC 4.3.1.19). Catalysed by threonine dehydratase: ilvA.
Fe-coproporphyrin III <=> Coproporphyrin III. Fe-coproporphyrin III + 2 H+ <=> Coproporphyrin III + Fe2+ (R11329, EC 4.99.1.9). Catalysed by protoporphyrin/coproporphyrin ferrochelatase: FAZ90_04250.
Aminofructose 6-phosphate <=> Iminoerythrose 4-phosphate. Aminofructose 6-phosphate + D-Ribose 5-phosphate <=> Iminoerythrose 4-phosphate + Sedoheptulose 7-phosphate (R06590, EC 2.2.1.1). Catalysed by transketolase: tkt.
AMP <=> ADP. ATP + AMP <=> 2 ADP (R00127, EC 2.7.4.3). Catalysed by adenylate kinase: FAZ90_04245.
IMP <=> 1-(5'-Phosphoribosyl)-5-formamido-4-imidazolecarboxamide. IMP + H2O <=> 1-(5'-Phosphoribosyl)-5-formamido-4-imidazolecarboxamide (R01127, EC 3.5.4.10). Catalysed by phosphoribosylaminoimidazolecarboxamide formyltransferase / IMP cyclohydrolase: purH (FAZ90_00885).
IMP <=> Xanthosine 5'-phosphate. IMP + NAD+ + H2O <=> Xanthosine 5'-phosphate + NADH + H+ (R01130, EC 1.1.1.205). Catalysed by IMP dehydrogenase: guaB (FAZ90_11845).
Xanthosine 5'-phosphate <=> Xanthine. Xanthosine 5'-phosphate + Diphosphate <=> Xanthine + 5-Phospho-alpha-D-ribose 1-diphosphate (R02142, EC 2.4.2.22, 2.4.2.8). Catalysed by hypoxanthine phosphoribosyltransferase: hpt (FAZ90_02830); xanthine phosphoribosyltransferase: tet(34) (FAZ90_03520).
Xanthosine 5'-phosphate <=> Xanthosine. Xanthosine 5'-phosphate + H2O <=> Xanthosine + Orthophosphate (R02719, EC 3.1.3.5). Catalysed by 5'-nucleotidase: FAZ90_22295; 5'/3'-nucleotidase: surE (FAZ90_02445); 5'-nucleotidase / UDP-sugar diphosphatase: FAZ90_11215, FAZ90_11660.
Xanthosine <=> Xanthine. Xanthosine + Orthophosphate <=> Xanthine + alpha-D-Ribose 1-phosphate (R02297, EC 2.4.2.1). Catalysed by purine-nucleoside phosphorylase: deoD (FAZ90_03220), deoD (FAZ90_19225); purine/pyrimidine-nucleoside phosphorylase: FAZ90_17655.
L-Asparagine <=> L-Aspartate. L-Asparagine + H2O <=> L-Aspartate + Ammonia (R00485, EC 3.5.1.1). Catalysed by L-asparaginase: ansA (FAZ90_04730); L-asparaginase / beta-aspartyl-peptidase: FAZ90_01390.
Sulfate <=> Adenylyl sulfate. ATP + Sulfate <=> Diphosphate + Adenylyl sulfate (R00529, EC 2.7.7.4). Catalysed by sulfate adenylyltransferase subunit 1: cysN (FAZ90_01665); sulfate adenylyltransferase subunit 2: cysD (FAZ90_01660).
L-Asparagine <=> L-Aspartate. ATP + L-Aspartate + L-Glutamine + H2O <=> AMP + Diphosphate + L-Asparagine + L-Glutamate (R00578, EC 6.3.5.4). Catalysed by asparagine synthase (glutamine-hydrolysing): FAZ90_04265.
N-Acetylornithine <=> L-Ornithine. N-Acetylornithine + H2O <=> Acetate + L-Ornithine (R00669, EC 3.5.1.16). Catalysed by acetylornithine deacetylase: argE (FAZ90_01190).
Ethanol <=> Acetaldehyde. Ethanol + NAD+ <=> Acetaldehyde + NADH + H+ (R00754, EC 1.1.1.1). Catalysed by S-(hydroxymethyl)glutathione dehydrogenase / alcohol dehydrogenase: FAZ90_17120; acetaldehyde dehydrogenase / alcohol dehydrogenase: adhE (FAZ90_04830); alcohol dehydrogenase: yiaY (FAZ90_15810).
5-Phosphoribosylamine <=> 5-Phospho-alpha-D-ribose 1-diphosphate. 5-Phosphoribosylamine + Diphosphate + L-Glutamate <=> L-Glutamine + 5-Phospho-alpha-D-ribose 1-diphosphate + H2O (R01072, EC 2.4.2.14). Catalysed by amidophosphoribosyltransferase: purF (FAZ90_04620).
L-Leucine <=> 4-Methyl-2-oxopentanoate. L-Leucine + 2-Oxoglutarate <=> 4-Methyl-2-oxopentanoate + L-Glutamate (R01090, EC 2.6.1.42). Catalysed by branched-chain amino acid aminotransferase: FAZ90_15015.
Butanoyl-CoA <=> Crotonoyl-CoA. Butanoyl-CoA + NAD+ <=> Crotonoyl-CoA + NADH + H+ (R01171, EC 1.3.1.44). Catalysed by enoyl-[acyl-carrier protein] reductase / trans-2-enoyl-CoA reductase (NAD+): FAZ90_09115, FAZ90_22120.
alpha-D-Glucose <=> beta-D-Glucose (R01602, EC 5.1.3.3). Catalysed by aldose 1-epimerase: galM (FAZ90_03465), FAZ90_17475.
Apo-[acyl-carrier protein] <=> Acyl-carrier protein. CoA + Apo-[acyl-carrier protein] <=> Adenosine 3',5'-bisphosphate + Acyl-carrier protein (R01625, EC 2.7.8.7). Catalysed by holo-[acyl-carrier protein] synthase: FAZ90_02385; enterobactin synthetase component D / holo-[acyl-carrier protein] synthase: FAZ90_08110.
(S)-3-Hydroxybutanoyl-CoA <=> Acetoacetyl-CoA. (S)-3-Hydroxybutanoyl-CoA + NAD+ <=> Acetoacetyl-CoA + NADH + H+ (R01975, EC 1.1.1.35). Catalysed by 3-hydroxyacyl-CoA dehydrogenase / enoyl-CoA hydratase / 3-hydroxybutyryl-CoA epimerase: fadJ (FAZ90_10685); 3-hydroxyacyl-CoA dehydrogenase / enoyl-CoA hydratase / 3-hydroxybutyryl-CoA epimerase / enoyl-CoA isomerase: fadB (FAZ90_00085).
N-Acetylornithine <=> N-Acetyl-L-glutamate 5-semialdehyde. N-Acetylornithine + 2-Oxoglutarate <=> N-Acetyl-L-glutamate 5-semialdehyde + L-Glutamate (R02283, EC 2.6.1.11). Catalysed by acetylornithine/N-succinyldiaminopimelate aminotransferase: FAZ90_01320.
Prunasin <=> Mandelonitrile. Prunasin + H2O <=> Mandelonitrile + D-Glucose (R02558, EC 3.2.1.21). Catalysed by beta-glucosidase: FAZ90_17490.
Prunasin <=> Amygdalin. Prunasin + D-Glucose <=> Amygdalin + H2O (R02985, EC 3.2.1.21). Catalysed by beta-glucosidase: FAZ90_17490.
(S)-3-Hydroxybutanoyl-CoA <=> Crotonoyl-CoA. (S)-3-Hydroxybutanoyl-CoA <=> Crotonoyl-CoA + H2O (R03026, EC 4.2.1.17). Catalysed by 3-hydroxyacyl-CoA dehydrogenase / enoyl-CoA hydratase / 3-hydroxybutyryl-CoA epimerase: fadJ; 3-hydroxyacyl-CoA dehydrogenase / enoyl-CoA hydratase / 3-hydroxybutyryl-CoA epimerase / enoyl-CoA isomerase: fadB.
5-Phosphoribosylamine <=> 5'-Phosphoribosylglycinamide. ATP + 5-Phosphoribosylamine + Glycine <=> ADP + Orthophosphate + 5'-Phosphoribosylglycinamide (R04144, EC 6.3.4.13). Catalysed by phosphoribosylamine---glycine ligase: purD (FAZ90_00880).
5'-Phosphoribosylglycinamide <=> 5'-Phosphoribosyl-N-formylglycinamide. 10-Formyltetrahydrofolate + 5'-Phosphoribosylglycinamide <=> Tetrahydrofolate + 5'-Phosphoribosyl-N-formylglycinamide (R04325, EC 2.1.2.2). Catalysed by phosphoribosylglycinamide formyltransferase 1: purN (FAZ90_03990).
5'-Phosphoribosyl-N-formylglycinamide <=> 2-(Formamido)-N1-(5'-phosphoribosyl)acetamidine. ATP + 5'-Phosphoribosyl-N-formylglycinamide + L-Glutamine + H2O <=> ADP + Orthophosphate + 2-(Formamido)-N1-(5'-phosphoribosyl)acetamidine + L-Glutamate (R04463, EC 6.3.5.3). Catalysed by phosphoribosylformylglycinamidine synthase: purL (FAZ90_11675).
2-(Formamido)-N1-(5'-phosphoribosyl)acetamidine <=> Aminoimidazole ribotide. ATP + 2-(Formamido)-N1-(5'-phosphoribosyl)acetamidine <=> ADP + Orthophosphate + Aminoimidazole ribotide (R04208, EC 6.3.3.1). Catalysed by phosphoribosylformylglycinamidine cyclo-ligase: purM (FAZ90_03995).
Aminoimidazole ribotide <=> 5-Carboxyamino-1-(5-phospho-D-ribosyl)imidazole. ATP + Aminoimidazole ribotide + HCO3- <=> ADP + Orthophosphate + 5-Carboxyamino-1-(5-phospho-D-ribosyl)imidazole (R07404, EC 6.3.4.18). Catalysed by 5-(carboxyamino)imidazole ribonucleotide synthase: FAZ90_14910.
5-Carboxyamino-1-(5-phospho-D-ribosyl)imidazole <=> 1-(5-Phospho-D-ribosyl)-5-amino-4-imidazolecarboxylate (R07405, EC 5.4.99.18). Catalysed by 5-(carboxyamino)imidazole ribonucleotide mutase: purE (FAZ90_14905).
1-(5-Phospho-D-ribosyl)-5-amino-4-imidazolecarboxylate <=> 1-(5'-Phosphoribosyl)-5-amino-4-(N-succinocarboxamide)-imidazole. ATP + 1-(5-Phospho-D-ribosyl)-5-amino-4-imidazolecarboxylate + L-Aspartate <=> ADP + Orthophosphate + 1-(5'-Phosphoribosyl)-5-amino-4-(N-succinocarboxamide)-imidazole (R04591, EC 6.3.2.6). Catalysed by phosphoribosylaminoimidazole-succinocarboxamide synthase: FAZ90_06250.
1-(5'-Phosphoribosyl)-5-amino-4-(N-succinocarboxamide)-imidazole <=> 1-(5'-Phosphoribosyl)-5-amino-4-imidazolecarboxamide. 1-(5'-Phosphoribosyl)-5-amino-4-(N-succinocarboxamide)-imidazole <=> Fumarate + 1-(5'-Phosphoribosyl)-5-amino-4-imidazolecarboxamide (R04559, EC 4.3.2.2). Catalysed by adenylosuccinate lyase: purB (FAZ90_09700).
1-(5'-Phosphoribosyl)-5-amino-4-imidazolecarboxamide <=> 1-(5'-Phosphoribosyl)-5-formamido-4-imidazolecarboxamide. 10-Formyltetrahydrofolate + 1-(5'-Phosphoribosyl)-5-amino-4-imidazolecarboxamide <=> Tetrahydrofolate + 1-(5'-Phosphoribosyl)-5-formamido-4-imidazolecarboxamide (R04560, EC 2.1.2.3). Catalysed by phosphoribosylaminoimidazolecarboxamide formyltransferase / IMP cyclohydrolase: purH.
5'-Phosphoribosylglycinamide <=> 5'-Phosphoribosyl-N-formylglycinamide. Formate + ATP + 5'-Phosphoribosylglycinamide <=> ADP + Orthophosphate + 5'-Phosphoribosyl-N-formylglycinamide (R06974, EC 6.3.1.21). Catalysed by phosphoribosylglycinamide formyltransferase 2: purT (FAZ90_08510).
(2S,3S)-3-Hydroxy-2-methylbutanoyl-CoA <=> 2-Methylacetoacetyl-CoA. (2S,3S)-3-Hydroxy-2-methylbutanoyl-CoA + NAD+ <=> 2-Methylacetoacetyl-CoA + NADH + H+ (R04203, EC 1.1.1.35). Catalysed by 3-hydroxyacyl-CoA dehydrogenase / enoyl-CoA hydratase / 3-hydroxybutyryl-CoA epimerase: fadJ; 3-hydroxyacyl-CoA dehydrogenase / enoyl-CoA hydratase / 3-hydroxybutyryl-CoA epimerase / enoyl-CoA isomerase: fadB.
(2S,3S)-3-Hydroxy-2-methylbutanoyl-CoA <=> 2-Methylbut-2-enoyl-CoA. (2S,3S)-3-Hydroxy-2-methylbutanoyl-CoA <=> 2-Methylbut-2-enoyl-CoA + H2O (R04204, EC 4.2.1.17). Catalysed by 3-hydroxyacyl-CoA dehydrogenase / enoyl-CoA hydratase / 3-hydroxybutyryl-CoA epimerase: fadJ; 3-hydroxyacyl-CoA dehydrogenase / enoyl-CoA hydratase / 3-hydroxybutyryl-CoA epimerase / enoyl-CoA isomerase: fadB.
2-Octaprenyl-6-methoxy-1,4-benzoquinone <=> 2-Octaprenyl-3-methyl-6-methoxy-1,4-benzoquinone. 2-Octaprenyl-6-methoxy-1,4-benzoquinone + S-Adenosyl-L-methionine <=> 2-Octaprenyl-3-methyl-6-methoxy-1,4-benzoquinone + S-Adenosyl-L-homocysteine (R04990). Catalysed by demethylmenaquinone methyltransferase / 2-methoxy-6-polyprenyl-1,4-benzoquinol methylase: ubiE.
2-Octaprenyl-3-methyl-5-hydroxy-6-methoxy-1,4-benzoquinone <=> Ubiquinone-8. 2-Octaprenyl-3-methyl-5-hydroxy-6-methoxy-1,4-benzoquinone + S-Adenosyl-L-methionine <=> Ubiquinone-8 + S-Adenosyl-L-homocysteine (R05614, EC 2.1.1.64). Catalysed by 2-polyprenyl-6-hydroxyphenyl methylase / 3-demethylubiquinone-9 3-methyltransferase: ubiG.
UDP-glucose <=> D-Glucose 1-phosphate. UTP + D-Glucose 1-phosphate <=> Diphosphate + UDP-glucose (R00289, EC 2.7.7.9). Catalysed by UTP--glucose-1-phosphate uridylyltransferase: galU (FAZ90_13315), galU (FAZ90_13985).
D-Fructose <=> D-Fructose 6-phosphate. ATP + D-Fructose <=> ADP + D-Fructose 6-phosphate (R00760, EC 2.7.1.4). Catalysed by fructokinase: FAZ90_17170.
Sucrose 6'-phosphate <=> Sucrose. Sucrose 6'-phosphate + H2O <=> Sucrose + Orthophosphate (R00805, EC 3.1.3.24). Catalysed by sucrose-6-phosphatase: FAZ90_09365.
Sucrose <=> D-Fructose. Sucrose + H2O <=> D-Fructose + D-Glucose (R00801, EC 3.2.1.26). Catalysed by beta-fructofuranosidase: FAZ90_17165.
Enzyme N6-(dihydrolipoyl)lysine + NAD+ <=> Enzyme N6-(lipoyl)lysine + NADH + H+ (R07618, EC 1.8.1.4). Catalysed by dihydrolipoyl dehydrogenase: FAZ90_01225, lpdA.
Sinigrin-6-phosphate + H2O <=> Allyl isothiocyanate + Sulfate + D-Glucose 6-phosphate (R13792, EC 3.2.1.86). Catalysed by 6-phospho-beta-glucosidase: FAZ90_18750.

Other genes on the map:
glpE (FAZ90_00570): thiosulfate sulfurtransferase GlpE [K02439; EC 2.8.1.1]
plsX (FAZ90_05120): phosphate acyltransferase PlsX [K03621; EC 2.3.1.274]
FAZ90_08060: ornithine monooxygenase [K10531; EC 1.14.13.195, 1.14.13.196]
FAZ90_03170: SCP2 domain-containing protein [K24843]

Modules complete in this genome:
Valine/isoleucine biosynthesis, pyruvate => valine / 2-oxobutanoate => isoleucine (M00019)
Cysteine biosynthesis, serine => cysteine (M00021)
Shikimate pathway, phosphoenolpyruvate + erythrose-4P => chorismate (M00022)
Tryptophan biosynthesis, chorismate => tryptophan (M00023)
Phenylalanine biosynthesis, chorismate => phenylpyruvate => phenylalanine (M00024)
Riboflavin biosynthesis, plants and bacteria, GTP => riboflavin/FMN/FAD (M00125)
Histidine biosynthesis, PRPP => histidine (M00026)
Glyoxylate cycle (M00012)
Menaquinone biosynthesis, chorismate (+ polyprenyl-PP) => menaquinol (M00116)
Ubiquinone biosynthesis, prokaryotes, chorismate (+ polyprenyl-PP) => ubiquinol (M00117)
Threonine biosynthesis, aspartate => homoserine => threonine (M00018)
Heme biosynthesis, plants and bacteria, glutamate => heme (M00121)
Leucine biosynthesis, 2-oxoisovalerate => 2-oxoisocaproate (M00432)
dTDP-L-Rha biosynthesis, Glc-1P => dTDP-L-Rha (M00793)
Ubiquinone biosynthesis, O2-independent, prokaryotes, chorismate (+ polyprenyl-PP) => ubiquinol (M00989)

Related pathways:
Glycolysis / Gluconeogenesis; Citrate cycle (TCA cycle); Pentose phosphate pathway; Ascorbate and aldarate metabolism; Ubiquinone and other terpenoid-quinone biosynthesis; Arginine biosynthesis; Purine metabolism; Alanine, aspartate and glutamate metabolism; Glycine, serine and threonine metabolism; Monobactam biosynthesis; Cysteine and methionine metabolism; Valine, leucine and isoleucine degradation; Valine, leucine and isoleucine biosynthesis; Lysine biosynthesis; Carbapenem biosynthesis; Histidine metabolism; Tryptophan metabolism; Phenylalanine, tyrosine and tryptophan biosynthesis; Novobiocin biosynthesis; Phosphonate and phosphinate metabolism; Cyanoamino acid metabolism; Starch and sucrose metabolism; Streptomycin biosynthesis; Polyketide sugar unit biosynthesis; Acarbose and validamycin biosynthesis; Glycerophospholipid metabolism; alpha-Linolenic acid metabolism; Glyoxylate and dicarboxylate metabolism; Butanoate metabolism; Riboflavin metabolism; Pantothenate and CoA biosynthesis; Porphyrin metabolism; Terpenoid backbone biosynthesis; Biosynthesis of various plant secondary metabolites; Biosynthesis of siderophore group nonribosomal peptides
